Starch and sucrose metabolism in Enterococcus faecalis TX2141
Subsystem of AGORA2 Enterococcus faecalis TX2141, a genome-scale metabolic model of Enterococcus faecalis TX2141, version 2.01. It holds 13 reactions and 21 genes.

1. 1,4-beta-D-Glucan glucohydrolase (BGLA), EC 3.2.1.21
   cellobiose + H2O -> 2 D-glucose  (cytosol)
   Genes: HMPREF9495_RS12615 or HMPREF9495_RS08795 or HMPREF9495_RS06050 or WP_010708657.1 or HMPREF9495_RS06025
   MetaNetX MNXR6106

2. D Glucose 1 phosphate D glucose 1 phosphate 6 phosphotransferase (G1PPT)
   2 D-Glucose 1-phosphate + H+ <-> Alpha-D-Glucose 1,6-bisphosphate + D-glucose  (cytosol)
   Genes: WP_002403812.1
   MetaNetX MNXR93696

3. beta-glucosidase (methyl-alpha-D-glucoside) (MADGBG), EC 3.2.1.21
   H2O + alpha-Methyl-D-glucoside <-> D-glucose + methanol  (cytosol)
   Genes: HMPREF9495_RS06025 or HMPREF9495_RS06050 or WP_010708657.1 or HMPREF9495_RS08795 or HMPREF9495_RS12615
   MetaNetX MNXR94312

4. beta-glucosidase (MBDGBG), EC 3.2.1.21
   H2O + beta-Methylglucoside <-> D-glucose + methanol  (cytosol)
   Genes: HMPREF9495_RS06025 or HMPREF9495_RS06050 or WP_010708657.1 or HMPREF9495_RS08795 or HMPREF9495_RS12615
   MetaNetX MNXR94313

5. Maltose phosphorylase (MLTP4), EC 2.4.1.8
   Maltose + phosphate <-> beta D-Glucose 1-phosphate + D-glucose  (cytosol)
   Genes: unknown gene and (WP_002388931.1 or HMPREF9495_RS12270)
   MetaNetX MNXR93724

6. alpha,alpha-Trehalose:orthophosphate beta-D-glucosyltransferase (TREGLUDR2), EC 2.4.1.64
   phosphate + Trehalose <-> beta D-Glucose 1-phosphate + D-glucose  (cytosol)
   Genes: unknown gene and (WP_002388931.1 or HMPREF9495_RS12270)
   MetaNetX MNXR93767

7. Sucrose:sucrose 1F-beta-D-fructosyltransferase (S1FBFRCTSLT)
   2 Sucrose <-> 1F-beta-D-Fructosylsucrose + D-glucose  (cytosol)
   Genes: HMPREF9495_RS15430 or WP_002381488.1

8. beta-fructofuranosidase (FFSD), EC 3.2.1.26
   H2O + Sucrose 6-phosphate -> D-Fructose + D-Glucose 6-phosphate  (cytosol)
   MetaNetX MNXR82862

9. trehalose 6-phosphate:phosphate b-D-glucosyltransferase (TRE6PPGT), EC 2.4.1.216
   phosphate + alpha,alpha-Trehalose 6-phosphate <-> D-Glucose 1-phosphate + D-Glucose 6-phosphate  (cytosol)
   Genes: HMPREF9495_RS13410
   MetaNetX MNXR70913

10. 3 phospho D glyceroyl phosphate alpha D glucose 1 phosphate 6 phosphotransferase (G16BPSi)
   3-Phospho-D-glyceroyl phosphate + D-Glucose 1-phosphate -> 3-Phospho-D-glycerate + Alpha-D-Glucose 1,6-bisphosphate  (cytosol)
   Genes: HMPREF9495_RS10880

11. Alpha-Glucosidase (MALT), EC 3.2.1.20
   H2O + Maltose -> 2 D-glucose  (cytosol)
   Genes: (WP_002389169.1 or WP_002389053.1 or HMPREF9495_RS06580 or WP_002389254.1) or WP_002384461.1
   KEGG R00028; MetaNetX MNXR101350

12. maltose-6-phosphate hydrolase (MALT6PH), EC 3.2.1.122
   H2O + Maltose 6-phosphate -> D-Glucose 6-phosphate + D-glucose  (cytosol)
   MetaNetX MNXR93691

13. maltose O-acetyltransferase (MALTATr), EC 2.3.1.79
   Acetyl-CoA + Maltose <-> Acetyl-maltose + CoA  (cytosol)
   Genes: WP_002389702.1 or HMPREF9495_RS04440 or HMPREF9495_RS06900 or HMPREF9495_RS07675
   MetaNetX MNXR3392

Genes: HMPREF9495_RS12615, HMPREF9495_RS08795, HMPREF9495_RS06050, WP_010708657.1, HMPREF9495_RS06025, HMPREF9495_RS10880, WP_002403812.1, WP_002389169.1, WP_002389053.1, HMPREF9495_RS06580, WP_002389254.1, WP_002384461.1, WP_002389702.1, HMPREF9495_RS04440, HMPREF9495_RS06900, HMPREF9495_RS07675, WP_002388931.1, HMPREF9495_RS12270, HMPREF9495_RS15430, WP_002381488.1, HMPREF9495_RS13410